Phenylalanine, tyrosine and tryptophan biosynthesis in Campylobacter jejuni subsp. doylei
Subsystem of 32021.6 (emmamglass/PATHGENN), a genome-scale metabolic model of Campylobacter jejuni subsp. doylei. It holds 18 reactions and 21 genes.
The model file names no subsystems; reactions are grouped by the subsystem or pathway that their identifiers have in BiGG, VMH, KEGG or MetaCyc, so a group may be only a fragment of its pathway.
The model names genes by KEGG entries, such as pub:SAR11_1068. These are probably homologs, not this organism's own genes.

1. L-Arogenate hydro-lyase (decarboxylating) (rxn19253_c), EC 4.2.1.51, 4.2.1.91
   Pretyrosine + H+ => L-Phenylalanine + H2O + CO2  (cytosol)
   Genes: pub:SAR11_1068 or ror:RORB6_24320 or mgry:MSR1_10190 or peg:E5R92_00700 or cjd:JJD26997_1647

2. ATP:shikimate 3-phosphotransferase (rxn38710_c), EC 2.7.1.71
   Shikimate + ATP <=> ADP + H+ + 3-phosphoshikimate  (cytosol)
   Genes: cjd:JJD26997_1571

3. 3-Phosphoshikimate 1-Carboxyvinyltransferase (rxn33166_c), EC 2.5.1.19
   3-phosphoshikimate + Phosphoenolpyruvate => 5-O--1-Carboxyvinyl-3-phosphoshikimate + Phosphate  (cytosol)
   Genes: cjd:JJD26997_0918

4. Chorismate Synthase (rxn32460_c), EC 4.2.3.5
   5-O--1-Carboxyvinyl-3-phosphoshikimate => Phosphate + Chorismate  (cytosol)
   Genes: cjd:JJD26997_1994

5. Chorismate Mutase (rxn33299_c), EC 5.4.99.5
   Chorismate => Prephenate  (cytosol)
   Genes: cjd:JJD26997_1647

6. Prephenate Dehydratase (rxn33346_c), EC 4.2.1.51, 4.2.1.91
   Prephenate + H+ => Phenylpyruvate + H2O + CO2  (cytosol)
   Genes: pub:SAR11_1068 or ror:RORB6_24320 or mgry:MSR1_10190 or peg:E5R92_00700 or cjd:JJD26997_1647

7. Prephenate Dehydrogenase (rxn33078_c), EC 1.3.1.12
   NAD + Prephenate => NADH + CO2 + p-hydroxyphenylpyruvate  (cytosol)
   Genes: cjd:JJD26997_0143

8. ANS (rxn38043_c), EC 4.1.3.27
   L-Glutamine + Chorismate => Pyruvate + L-Glutamate + H+ + Anthranilate  (cytosol)
   Genes: cjd:JJD26997_1613 or cjd:JJD26997_1614 or fgu:SD28_04440

9. ANPRT (rxn38274_c), EC 2.4.2.18
   Anthranilate + PRPP => N-5-phosphoribosyl-anthranilate + PPi + H+  (cytosol)
   Genes: daa:AKL17_1428 or cjd:JJD26997_1613

10. Pra Isomerase (rxn28082_c), EC 5.3.1.24
   N-5-phosphoribosyl-anthranilate <=> 1-(2-carboxyphenylamino)-1-deoxyribulose 5-phosphate  (cytosol)
   Genes: cjd:JJD26997_1612

11. 1-(2-Carboxyphenylamino)-1-deoxy-D-ribulose-5-phosphate (rxn33706_c), EC 4.1.1.48
   1-(2-carboxyphenylamino)-1-deoxyribulose 5-phosphate + H+ => H2O + CO2 + Indoleglycerol phosphate  (cytosol)
   Genes: cjd:JJD26997_1436

12. (1S,2R)-1-C-(Indol-3-Yl)Glycerol 3-Phosphate D-Glyceraldehyde-3-Phosphate-Lyase (rxn33281_c), EC 4.1.2.8, 4.2.1.20
   Indoleglycerol phosphate <=> indol + Glyceraldehyde3-phosphate  (cytosol)
   Genes: cjd:JJD26997_1610 or cjd:JJD26997_1611

13. L-Serine hydro-lyase (adding indoleglycerol-phosphate) (rxn30979_c), EC 4.2.1.122, 4.2.1.20
   L-Serine + indol => L-Tryptophan + H2O  (cytosol)
   Genes: cjd:JJD26997_1610 or cjd:JJD26997_1611

14. Chorismate Pyruvate-Lyase (Amino-Accepting; Anthranilate-Forming) (rxn32242_c), EC 4.1.3.27
   NH3 + Chorismate => H2O + Pyruvate + H+ + Anthranilate  (cytosol)
   Genes: cjd:JJD26997_1613 or cjd:JJD26997_1614 or fgu:SD28_04440

15. Shikimate 5-Dehydrogenase (rxn27110_c), EC 1.1.1.25, 1.1.1.282
   NADP + Shikimate <=> 3-Dehydroshikimate + NADPH + H+  (cytosol)
   Genes: cjd:JJD26997_1552

16. 3-DEHYDROQUINATE-DEHYDRATASE-RXN (rxn30580_c), EC 4.2.1.10
   5-Dehydroquinate <=> H2O + 3-Dehydroshikimate  (cytosol)
   Genes: cjd:JJD26997_0076

17. Dahpsyn-Rxn.N (rxn38069_c), EC 2.5.1.54, 4.1.2.15
   H2O + Phosphoenolpyruvate + D-Erythrose4-phosphate => Phosphate + DAHP  (cytosol)
   Genes: cjd:JJD26997_1290

18. 3-Dehydroquinate-Synthase-Rxn.D (rxn32559_c), EC 4.2.3.4
   DAHP => Phosphate + 5-Dehydroquinate  (cytosol)
   Genes: cjd:JJD26997_0781